Caprolactam degradation in Sphingomonas wittichii (strain RW1 / DSM 6014 / JCM 10273)
Subsystem of Path2Models BMID000000140550, a genome-scale metabolic model of Sphingomonas wittichii (strain RW1 / DSM 6014 / JCM 10273). It holds 2 reactions and 20 genes.
The model assigns no subsystems; reactions are grouped by the KEGG pathway of their KEGG reaction, so a group may be only a fragment of its pathway. Arrows are two-way because the pipeline did not curate directions.

1. (3S)-3-hydroxyacyl-CoA hydro-lyase (MNXR60329_i), EC 4.2.1.17
   H2O + 2,3-didehydroadipoyl-CoA <-> 3-hydroxyadipyl-CoA  (intracellular)
   Genes: Swit_0290 or Swit_0341 or Swit_0385 or Swit_0648 or Swit_0649 or Swit_1014 or Swit_2032 or Swit_2067 or Swit_3627
   KEGG R06942

2. (S)-3-hydroxyacyl-CoA:NAD+ oxidoreductase (MNXR60328_i), EC 1.1.1.157, 1.1.1.35
   H(+) + NADH(2-) + 3-oxoadipyl-CoA(5-) <-> 3-hydroxyadipyl-CoA + NAD(+)  (intracellular)
   Genes: Swit_0735 or Swit_0750 or Swit_2898 or Swit_5055 or MetaCyc_GHZK_327_MONOMER or MetaCyc_GHZK_748_MONOMER or MetaCyc_GHZK_763_MONOMER or MetaCyc_GHZK_841_MONOMER or MetaCyc_GHZK_2932_MONOMER or MetaCyc_GHZK_3842_MONOMER or MetaCyc_GHZK_5398_MONOMER
   KEGG R06941

Genes: Swit_0290, Swit_0341, Swit_0385, Swit_0648, Swit_0649, Swit_1014, Swit_2032, Swit_2067, Swit_3627, Swit_0735, Swit_0750, Swit_2898, Swit_5055, MetaCyc_GHZK_327_MONOMER, MetaCyc_GHZK_748_MONOMER, MetaCyc_GHZK_763_MONOMER, MetaCyc_GHZK_841_MONOMER, MetaCyc_GHZK_2932_MONOMER, MetaCyc_GHZK_3842_MONOMER, MetaCyc_GHZK_5398_MONOMER